Exchange and demand reactions in Agathobacter rectalis ATCC 33656
Subsystem of . (ModelSEED/MicrobiomeNotebooks), a genome-scale metabolic model of Agathobacter rectalis ATCC 33656. It holds 99 reactions.

Boundary reactions, extracellular, both ways: D-Mannose; Phosphate; Formate; Gly-Cys; Riboflavin; Fe-enterochlin; Mg; Ala-His; D-Lactate; Calomide; XAN; Cu2+; CELB; Sulfate; Ethanol; BIOT; O2; Ala-Ala; met-L-ala-L; Uracil; K+; D-Glucose; Melibiose; Spermidine; Gly-Met; GLUM; L-Alanine; Gly-Tyr; BET; ala-L-asp-L; L-Arginine; Fe2+; fe3; gly-asn-L; Xylose; Maltose; Ala-Gln; Pyruvate; D-Alanine; Carnitine; Succinate; L-alanylglycine; Gly-Leu; (R)-1,2-Propanediol; Pb; Glycine; Cd2+; gly-asp-L; Sucrose; Enterobactin; Zn2+; Salicin; n-Butanol; N-Acetyl-D-glucosamine; Hg2+; gly-pro-L; Acetate; Fumarate; CO2; H2S; Ornithine; ala-L-Thr-L; Gly-Phe; L-Glutamate; Choline; Ca2+; Galactose; Putrescine; Dulcose; H+; Cys-Gly; Ursin; Methanol; L-Arabinose; H2S2O3; D-Fructose; ala-L-glu-L; Na+; Acetaldehyde; Ala-Leu; TRHL; gly-glu-L; H2O; Sulfite; L-Proline; Molybdate; Cbl; Vitamin B12; NH3; D-Mannitol; chromate; Gly-Gln; Vitamin B12r; Tetrathionate; Co2+.

Boundary reactions, cytosol, leaves the system: p-Cresol; 5'-Deoxyadenosine; Biomass; glycogen(n-1).